One subsystem of Shigella flexneri 5 str. 8401_GCF_000013585.1.seed (wupeng1998/PEAR), a genome-scale metabolic model of Shigella flexneri 5 str. 8401: 8 reactions and 7 genes.
The model file names no subsystems; reactions are grouped by the subsystem or pathway that their identifiers have in BiGG, VMH, KEGG or MetaCyc, so a group may be only a fragment of its pathway.

1. 5-methyltetrahydrofolate:NADP+ oxidoreductase, EC 1.5.1.20
   NADP + 5-Methyltetrahydrofolate <-> NADPH + H+ + 5-10-Methylenetetrahydrofolate  (cytosol)
   Genes: WP_000007523.1

2. 5,10-methylenetetrahydrofolate:NADP+ oxidoreductase, EC 1.5.1.5
   NADP + 5-10-Methylenetetrahydrofolate <-> NADPH + 5-10-Methenyltetrahydrofolate  (cytosol)
   Genes: WP_000729155.1

3. 5,10-Methenyltetrahydrofolate 5-hydrolase(decyclizing), EC 3.5.4.9
   H2O + 5-10-Methenyltetrahydrofolate <-> H+ + 10-Formyltetrahydrofolate  (cytosol)
   Genes: WP_000729155.1

4. rxn03005, EC 2.1.2.2
   2 H+ + Tetrahydrofolate + N-Formyl-GAR <-> H2O + 5-10-Methenyltetrahydrofolate + GAR  (cytosol)
   Genes: WP_001028614.1

5. S-Aminomethyldihydrolipoylprotein:(6S)-tetrahydrofolate aminomethyltransferase (ammonia-forming), EC 2.1.2.10
   H2O + 5-10-Methenyltetrahydrofolate <-> H+ + 5-Formyltetrahydrofolate  (cytosol)
   Genes: WP_000919159.1

6. 5-Formyltetrahydrofolate cyclo-ligase (ADP-forming), EC 6.3.3.2
   ATP + 5-Formyltetrahydrofolate -> ADP + Phosphate + 5-10-Methenyltetrahydrofolate  (cytosol)
   Genes: WP_000192745.1

7. 5,6,7,8-Tetrahydrofolate:NADP+ oxidoreductase, EC 1.5.1.3
   NADP + Tetrahydrofolate <-> NADPH + H+ + Dihydrofolate  (cytosol)
   Genes: WP_000624375.1 or WP_000520806.1

8. Dihydrofolate:NADP+ oxidoreductase, EC 1.5.1.3
   NADP + Dihydrofolate <-> NADPH + H+ + Folate  (cytosol)
   Genes: WP_000624375.1 or WP_000520806.1

Genes: WP_000007523.1, WP_000729155.1, WP_000192745.1, WP_001028614.1, WP_000919159.1, WP_000624375.1, WP_000520806.1

Subsystem: One carbon pool by folate